One subsystem of 53345.74 (emmamglass/PATHGENN), a genome-scale metabolic model of Enterococcus durans: 5 reactions and 5 genes.
The model file names no subsystems; reactions are grouped by the subsystem or pathway that their identifiers have in BiGG, VMH, KEGG or MetaCyc, so a group may be only a fragment of its pathway.
Gene identifiers with a prefix, such as lre:Lreu_1291, appear to be sequence matches in KEGG and can belong to other species.

reaction | equation | compartment | EC | gene rule | PMID
Cytosol Aminopeptidase | R-S-Cysteinylglycine + H2O ⇌ R-S-Alanine + Glycine | cytosol | 3.4.11.1, 3.4.11.2, 3.4.11.23 | lre:Lreu_1291 | -
L-cysteinylglycine dipeptidase | Cys-Gly + H2O ⇌ Glycine + L-Cysteine | cytosol | 3.4.11.1, 3.4.11.2, 3.4.11.23 | lre:Lreu_1291 | -
Gamma-Glutamylcysteine Synthetase | ATP + L-Glutamate + L-Cysteine → gamma-Glutamylcysteine + ADP + Phosphate + H+ | cytosol | 6.3.2.2 | edu:LIU_00785 | -
Glutathione Reductase (Nadph) | Oxidized glutathione + NADPH + H+ ⇌ 2 GSH + NADP | cytosol | 1.6.4.2, 1.8.1.7 | edu:LIU_06715 or edu:LIU_01480 | -
GLUTATHIONE PEROXIDASE 6 | H2O2 + 2 GSH → 2 H2O + Oxidized glutathione | cytosol | 1.11.1.9 | edu:LIU_13065 | -

Subsystem: Glutathione metabolism